One subsystem of SRR9220324.asm1 (Gibbons-Lab/2021_microbiome_course_data), a genome-scale metabolic model of an organism or community that the file does not name: 6 reactions and 2 genes.
The model file names no subsystems; reactions are grouped by the subsystem or pathway that their identifiers have in BiGG, VMH, KEGG or MetaCyc, so a group may be only a fragment of its pathway.

- ATP [cytosol] + Fe(III)dicitrate [periplasm] + H2O [cytosol] → ADP [cytosol] + Fe(III)dicitrate [cytosol] + H+ [cytosol] + Phosphate [cytosol]. Iron transport from ferric dicitrate via ABC system  periplasm, encoded by k141_285_16.
- 2 Citrate + Iron (Fe3+) ⇌ Fe(III)dicitrate in the cytosol. Ferric dicitrate chelation, spontaneous (no gene).
- Ferrypyoverdine P putida KT2440 specific [extracellular space] + H+ [periplasm] → Ferrypyoverdine P putida KT2440 specific [periplasm] + H+ [cytosol]. Ferrypioverdine  Pputida specific  Ton dependent transport, no gene assigned.
- 2 Ferrypyoverdine P putida KT2440 specific + Reduced pyrroloquinoline-quinone ⇌ 2 Fe2+ + 2 H+ + Pyrroloquinoline-quinone + 2 Pyoverdine P putida specific in the periplasm. Ferrypyoverdine  dissociation reduction  Pputida specific, no gene assigned.
- ATP [cytosol] + H2O [cytosol] + Pyoverdine P putida specific [periplasm] → ADP [cytosol] + H+ [cytosol] + Phosphate [cytosol] + Pyoverdine P putida specific [extracellular space]. Pyoverdine export system, encoded by k141_240_18.
- Iron (Fe3+) + Pyoverdine P putida specific ⇌ Ferrypyoverdine P putida KT2440 specific in the extracellular space. Ferripyoverdine complex formation  P putida KT2440 specific, spontaneous (no gene).

Genes: k141_285_16, k141_240_18

Subsystem: Iron uptake and metabolism